A KEGG organism pathway
Organism: Chlorobium phaeobacteroides BS1 (Prokaryotes > Bacteria > Chlorobiota > Chlorobium)
Genes are placed on KEGG's reference pathway by orthology. The organism may not use every step.

[Reactions]
1-Hydroxymethylnaphthalene => 1-Naphthaldehyde. 1-Hydroxymethylnaphthalene + NAD+ <=> 1-Naphthaldehyde + NADH + H+ (R06917, EC 1.1.1.1). Catalysed by alcohol dehydrogenase, propanol-preferring: Cphamn1_1084.
(2-Naphthyl)methanol => 2-Naphthaldehyde. (2-Naphthyl)methanol + NAD+ <=> 2-Naphthaldehyde + NADH + H+ (R06927, EC 1.1.1.1). Catalysed by alcohol dehydrogenase, propanol-preferring: Cphamn1_1084.

Name of this pathway: Degradation of aromatic compounds - Chlorobium phaeobacteroides BS1
KEGG pathway cpb01220
Class: Pathway map
